Pathway: RNA degradation - Mannheimia varigena USDA-ARS-USMARC-1388
KEGG pathway mve03018
Organism: Mannheimia varigena USDA-ARS-USMARC-1388 (Prokaryotes > Bacteria > other Gammaproteobacteria > Mannheimia)
Genes are placed on KEGG's reference pathway by orthology. The organism may not use every step.
Only part of this genome's gene assignments is listed here.
Class: Genetic Information Processing > Folding, sorting and degradation

The correct processing, quality control and turnover of cellular RNA molecules are critical to many aspects in the expression of genetic information. In eukaryotes, two major pathways of mRNA decay exist and both pathways are initiated by poly(A) shortening of the mRNA. In the 5' to 3' pathway, this is followed by decapping which then permits the 5' to 3' exonucleolytic degradation of transcripts. In the 3' to 5' pathway, the exosome, a large multisubunit complex, plays a key role. The exosome exists in archaeal cells, too. In bacteria, endoribonuclease E, a key enzyme involved in RNA decay and processing, organizes a protein complex called degradosome. RNase E or R interacts with the phosphate-dependent exoribonuclease polynucleotide phosphorylase, DEAD-box helicases, and additional factors in the RNA-degrading complex.

[Genes]
- X875_13660: 6-phosphofructokinase [K00850; EC 2.7.1.11]
- X875_5720: transcription termination factor Rho [K03628]
- X875_13380: RecQ protein [K03654; EC 5.6.2.4]
- X875_2120: Protein hfq [K03666]
- X875_9040: ATP-dependent RNA helicase RhlB [K03732; EC 5.6.2.7]
- X875_2340: molecular chaperone DnaK [K04043]
- X875_6420: chaperonin GroEL [K04077; EC 5.6.1.7]
- X875_3750: ribonuclease E [K08300; EC 3.1.26.12]
- X875_2020: putative (di)nucleoside polyphosphate hydrolase [K08311; EC 3.6.1.-]
- X875_3690: ribonuclease R [K12573; EC 3.1.13.1]
